One subsystem of iIA409_Ca_W_Cu (mkulyashov/20ZR_CS_GSM_model_mSystems), a genome-scale metabolic model of an organism or community that the file does not name: 6 reactions and 10 genes.
The model file names no subsystems; reactions are grouped by the subsystem or pathway that their identifiers have in BiGG, VMH, KEGG or MetaCyc, so a group may be only a fragment of its pathway.

1. adenylyl-sulfate kinase, EC 2.7.1.25
   ATP + adenosine 5'-phosphosulfate → H+ + ADP + phosphoadenosine-5'-phosphosulfate  (cytosol)
   Genes: MEALZ_2757 or MEALZ_2866

2. phosphoadenylyl-sulfate reductase (thioredoxin), EC 1.8.4.8
   phosphoadenosine-5'-phosphosulfate + a reduced thioredoxin → 2 H+ + sulfite + an oxidized thioredoxin + adenosine 3',5'-bisphosphate  (cytosol)
   Genes: MEALZ_2786 or (MEALZ_3806 and MEALZ_3288)

3. 3',5'-bisphosphate nucleotidase, EC 3.1.3.7, 3.1.3.97
   H2O + adenosine 3',5'-bisphosphate → phosphate + AMP  (cytosol)
   Genes: MEALZ_0947

4. sulfite reductase  nadph, EC 1.8.1.2
   5 H+ + 3 NADPH + sulfite → 3 H2O + 3 NADP+ + hydrogen sulfide  (cytosol)
   Genes: (MEALZ_2969 and MEALZ_3806) or MEALZ_3288

5. cysteine synthase, EC 2.5.1.47, 2.5.1.65
   hydrogen sulfide + O-acetyl-L-serine → H+ + acetate + L-cysteine  (cytosol)
   Genes: MEALZ_2249 or MEALZ_2402

6. serine acetyltransferase, EC 2.3.1.30
   acetyl-CoA + L-serine → CoA + O-acetyl-L-serine  (cytosol)
   Genes: MEALZ_2771

Subsystem: Cysteine Metabolism